1005039.0 (lanl/friendlyNets): Peptidoglycan biosynthesis
Organism: Fimbriimonas ginsengisoli
7 reactions and 5 genes.
The model file names no subsystems; reactions are grouped by the subsystem or pathway that their identifiers have in BiGG, VMH, KEGG or MetaCyc, so a group may be only a fragment of its pathway.

1. UDP-N-acetylmuramoyl-L-alanyl-D-glutamyl-L-lysine:alanyl-D-alanine, EC 6.3.2.10
   Ala-Ala + UDP-N-acetylmuramoyl-L-alanyl-gamma-D-glutamyl-L-lysine + ATP -> ADP + Phosphate + H+ + UDPMurAc(oyl-L-Ala-D-gamma-Glu-L-Lys-D-Ala-D-Ala)  (cytosol)
   Genes: MBI3721777.1

2. UDPMurAc(oyl-L-Ala-D-gamma-Glu-L-Lys-D-Ala-D-Ala):undecaprenyl-phosphate phospho-N-acetylmuramoyl-pentapeptide-transferase, EC 2.7.8.13
   Undecaprenylphosphate + UDPMurAc(oyl-L-Ala-D-gamma-Glu-L-Lys-D-Ala-D-Ala) <-> UMP + MurAc(oyl-L-Ala-D-gamma-Glu-L-Lys-D-Ala-D-Ala)-diphospho- undecaprenol  (cytosol)
   Genes: MBI3721778.1

3. UDP-N-acetylmuramoyl-L-alanyl-gamma-D-glutamyl-meso-2,6-diaminopimeloyl-D-alanyl-D-alanine:undecaprenyl-phosphate phospho-N-acetylmuramoyl-pentapeptide-transferase, EC 2.7.8.13
   UDP-N-acetylmuramoyl-L-alanyl-D-glutamyl-6-carboxy-L-lysyl-D-alanyl- D-alanine + Undecaprenylphosphate <-> UMP + Undecaprenyl-diphospho-N-acetylmuramoyl-L-alanyl-D-glutamyl-meso-2-6-diaminopimeloyl-D-alanyl-D-alanine  (cytosol)
   Genes: MBI3721778.1

4. UDP-N-acetyl-D-glucosamine:undecaprenyl-diphospho-N-acetylmuramoyl-L-alanyl-gamma-D-glutamyl-meso-2,6-diaminopimeloyl-D-alanyl-D-alanine 4-beta-N-acetylglucosaminlytransferase, EC 2.4.1.227
   UDP-N-acetylglucosamine + Undecaprenyl-diphospho-N-acetylmuramoyl-L-alanyl-D-glutamyl-meso-2-6-diaminopimeloyl-D-alanyl-D-alanine <-> UDP + Undecaprenyl-diphospho-N-acetylmuramoyl--N-acetylglucosamine-L-ala-D-glu-meso-2-6-diaminopimeloyl-D-ala-D-ala  (cytosol)
   Genes: MBI3721725.1

5. UDP-N-acetyl-D-glucosamine:N-acetyl-alpha-D-muramyl(oyl-L-Ala-gamma-D-Glu-L-Lys-D-Ala-D-Ala)-diphosphoundecaprenol 4-beta-N-acetylglucosaminlytransferase, EC 2.4.1.227
   UDP-N-acetylglucosamine + MurAc(oyl-L-Ala-D-gamma-Glu-L-Lys-D-Ala-D-Ala)-diphospho- undecaprenol <-> UDP + Undecaprenyl-diphospho-N-acetylmuramoyl-(N-acetylglucosamine)-L-alanyl-gamma-D-glutamyl-L-lysyl-D-alanyl-D-alanine  (cytosol)
   Genes: MBI3721725.1

6. Undecaprenyl-diphospho-N-acetylmuramoyl-(N-acetylglucosamine)-L-alanyl-gamma-D-glutamyl-L-lysyl-D-alanyl-D-alanine:ammonia ligase (ADP-forming), EC 6.3.5.-
   Undecaprenyl-diphospho-N-acetylmuramoyl-(N-acetylglucosamine)-L-alanyl-gamma-D-glutamyl-L-lysyl-D-alanyl-D-alanine + ATP + NH3 -> Undecaprenyl-diphospho-N-acetylmuramoyl-(N-acetylglucosamine)-L-alanyl-D-isoglutaminyl-L-lysyl-D-alanyl-D-alanine + ADP + Phosphate + H+  (cytosol)
   Genes: MBI3722008.1

7. Undecaprenyl-diphosphate phosphohydrolase, EC 3.6.1.27
   H2O + Bactoprenyl diphosphate -> Phosphate + 2 H+ + Undecaprenylphosphate  (cytosol)
   Genes: MBI3722286.1

Genes: MBI3721725.1, MBI3721778.1, MBI3722008.1, MBI3721777.1, MBI3722286.1